One subsystem of KBase model GCF_000020165.1, a genome-scale metabolic model of Clostridium botulinum B str. Eklund 17B (NRP): 6 reactions and 5 genes.
The model file names no subsystems; reactions are grouped by the subsystem or pathway that their identifiers have in BiGG, VMH, KEGG or MetaCyc, so a group may be only a fragment of its pathway.

reaction | equation | compartment | EC | gene rule | PMID
Na+/Proline-L symporter | L-Proline [extracellular space] + Na+ [extracellular space] ⇌ L-Proline [cytosol] + Na+ [cytosol] | several | - | CLL_RS32675 | -
L-lactate reversible transport via proton symport | H+ [extracellular space] + L-Lactate [extracellular space] ⇌ H+ [cytosol] + L-Lactate [cytosol] | several | - | CLL_RS24185 | -
phosphate transport in/out via three Na+ symporter | Phosphate [extracellular space] + 3 Na+ [extracellular space] ⇌ Phosphate [cytosol] + 3 Na+ [cytosol] | several | 2.A.58.-.- | CLL_RS18930 and CLL_RS22710 | -
Fucose 1-phosphate transport via phosphate antiport | 2 Phosphate [cytosol] + L-Fucose 1-phosphate [extracellular space] ⇌ 2 Phosphate [extracellular space] + L-Fucose 1-phosphate [cytosol] | several | - | CLL_RS23080 | -
Mannose-6-phosphate transport via phosphate antiport | 2 Phosphate [cytosol] + D-mannose-6-phosphate [extracellular space] ⇌ 2 Phosphate [extracellular space] + D-mannose-6-phosphate [cytosol] | several | - | CLL_RS23080 | -
calcium transport in/out via proton antiporter | Ca2+ [extracellular space] + H+ [cytosol] → Ca2+ [cytosol] + H+ [extracellular space] | several | 2.A.19.-.- | - | -

Genes: CLL_RS32675, CLL_RS24185, CLL_RS18930, CLL_RS22710, CLL_RS23080

Subsystem: Transport, extracellular